Taurine and hypotaurine metabolism in Lactiplantibacillus plantarum
Subsystem of Lactobacillus plantarum strain 43-3 (Tjmoutinho/Lactobacillus), a genome-scale metabolic model of Lactiplantibacillus plantarum. It holds 3 reactions and 5 genes.
The model file names no subsystems; reactions are grouped by the subsystem or pathway that their identifiers have in BiGG, VMH, KEGG or MetaCyc, so a group may be only a fragment of its pathway.

- ATP + Acetate ⇌ ADP + Acetylphosphate in the cytosol. ATP:acetate phosphotransferase (EC 2.7.2.1, 2.7.2.15), encoded by 1590_._191_._peg_._3050 or 1590_._191_._peg_._606 or 1590_._191_._peg_._694.
- Phosphate + Acetyl-CoA ⇌ CoA + Acetylphosphate in the cytosol. acetyl-CoA:phosphate acetyltransferase (EC 2.3.1.8), encoded by 1590_._191_._peg_._2209.
- L-Arginine + Taurine ⇌ Ornithine + Taurocyamine in the cytosol. L-arginine:taurine amidinotransferase (EC 2.1.4.1), encoded by 1590_._191_._peg_._1456.

Genes: 1590_._191_._peg_._3050, 1590_._191_._peg_._606, 1590_._191_._peg_._694, 1590_._191_._peg_._1456, 1590_._191_._peg_._2209